A KEGG organism pathway
Organism: Mycolicibacillus koreensis (Prokaryotes > Bacteria > Actinomycetota > Mycolicibacillus) (part 1 of 7)
Derived from the reference map by orthology, which does not show that the pathway is active here.

Reaction sequence 1
(1) Acetyl-[acyl-carrier protein] + Malonyl-[acyl-carrier protein] <=> Acetoacetyl-[acp]. Acetyl-[acyl-carrier protein] + Malonyl-[acyl-carrier protein] <=> Acetoacetyl-[acp] + CO2 + Acyl-carrier protein (R04355, EC 2.3.1.-). Catalysed by fatty acid synthase, bacteria type: MKOR_02550.
(2) Acetoacetyl-[acp] <=> (3R)-3-Hydroxybutanoyl-[acyl-carrier protein]. (3R)-3-Hydroxybutanoyl-[acyl-carrier protein] + NADP+ <=> Acetoacetyl-[acp] + NADPH + H+ (R04533, EC 1.1.1.100, 2.3.1.-). Catalysed by 3-oxoacyl-[acyl-carrier protein] reductase: fabG2 (MKOR_02480), MKOR_21940, MKOR_27400, fabG4 (MKOR_28440); fatty acid synthase, bacteria type: MKOR_02550.
(3) (3R)-3-Hydroxybutanoyl-[acyl-carrier protein] <=> But-2-enoyl-[acyl-carrier protein]. (3R)-3-Hydroxybutanoyl-[acyl-carrier protein] <=> But-2-enoyl-[acyl-carrier protein] + H2O (R04428, EC 2.3.1.-). Catalysed by fatty acid synthase, bacteria type: MKOR_02550.
(4) But-2-enoyl-[acyl-carrier protein] <=> Butyryl-[acp]. Butyryl-[acp] + NAD+ <=> But-2-enoyl-[acyl-carrier protein] + NADH + H+ (R04429, EC 2.3.1.-). Catalysed by fatty acid synthase, bacteria type: MKOR_02550.
(5) Butyryl-[acp] + Malonyl-[acyl-carrier protein] <=> 3-Oxohexanoyl-[acp]. Butyryl-[acp] + Malonyl-[acyl-carrier protein] <=> 3-Oxohexanoyl-[acp] + CO2 + Acyl-carrier protein (R04952, EC 2.3.1.-). Catalysed by fatty acid synthase, bacteria type: MKOR_02550.
(6) 3-Oxohexanoyl-[acp] <=> (3R)-3-Hydroxyhexanoyl-[acyl-carrier protein]. (3R)-3-Hydroxyhexanoyl-[acyl-carrier protein] + NADP+ <=> 3-Oxohexanoyl-[acp] + NADPH + H+ (R04953, EC 1.1.1.100, 2.3.1.-). Catalysed by 3-oxoacyl-[acyl-carrier protein] reductase: fabG2, MKOR_21940, MKOR_27400, fabG4; fatty acid synthase, bacteria type: MKOR_02550.
(7) (3R)-3-Hydroxyhexanoyl-[acyl-carrier protein] <=> trans-Hex-2-enoyl-[acp]. (3R)-3-Hydroxyhexanoyl-[acyl-carrier protein] <=> trans-Hex-2-enoyl-[acp] + H2O (R04954, EC 2.3.1.-). Catalysed by fatty acid synthase, bacteria type: MKOR_02550.
(8) trans-Hex-2-enoyl-[acp] <=> Hexanoyl-[acp]. Hexanoyl-[acp] + NAD+ <=> trans-Hex-2-enoyl-[acp] + NADH + H+ (R04955, EC 2.3.1.-). Catalysed by fatty acid synthase, bacteria type: MKOR_02550.
(9) Hexanoyl-[acp] + Malonyl-[acyl-carrier protein] <=> 3-Oxooctanoyl-[acp]. Hexanoyl-[acp] + Malonyl-[acyl-carrier protein] <=> 3-Oxooctanoyl-[acp] + CO2 + Acyl-carrier protein (R04957, EC 2.3.1.-). Catalysed by fatty acid synthase, bacteria type: MKOR_02550.
(10) 3-Oxooctanoyl-[acp] <=> (3R)-3-Hydroxyoctanoyl-[acyl-carrier protein]. (3R)-3-Hydroxyoctanoyl-[acyl-carrier protein] + NADP+ <=> 3-Oxooctanoyl-[acp] + NADPH + H+ (R04536, EC 1.1.1.100, 2.3.1.-). Catalysed by 3-oxoacyl-[acyl-carrier protein] reductase: fabG2, MKOR_21940, MKOR_27400, fabG4; fatty acid synthase, bacteria type: MKOR_02550.
(11) (3R)-3-Hydroxyoctanoyl-[acyl-carrier protein] <=> trans-Oct-2-enoyl-[acp]. (3R)-3-Hydroxyoctanoyl-[acyl-carrier protein] <=> trans-Oct-2-enoyl-[acp] + H2O (R04537, EC 2.3.1.-). Catalysed by fatty acid synthase, bacteria type: MKOR_02550.
(12) trans-Oct-2-enoyl-[acp] <=> Octanoyl-[acp]. Octanoyl-[acp] + NAD+ <=> trans-Oct-2-enoyl-[acp] + NADH + H+ (R04958, EC 2.3.1.-). Catalysed by fatty acid synthase, bacteria type: MKOR_02550.
(13) Octanoyl-[acp] + Malonyl-[acyl-carrier protein] <=> 3-Oxodecanoyl-[acp]. Octanoyl-[acp] + Malonyl-[acyl-carrier protein] <=> 3-Oxodecanoyl-[acp] + CO2 + Acyl-carrier protein (R04960, EC 2.3.1.-). Catalysed by fatty acid synthase, bacteria type: MKOR_02550.
(14) 3-Oxodecanoyl-[acp] <=> (3R)-3-Hydroxydecanoyl-[acyl-carrier protein]. (3R)-3-Hydroxydecanoyl-[acyl-carrier protein] + NADP+ <=> 3-Oxodecanoyl-[acp] + NADPH (R04534, EC 1.1.1.100, 2.3.1.-). Catalysed by 3-oxoacyl-[acyl-carrier protein] reductase: fabG2, MKOR_21940, MKOR_27400, fabG4; fatty acid synthase, bacteria type: MKOR_02550.
(15) (3R)-3-Hydroxydecanoyl-[acyl-carrier protein] <=> trans-Dec-2-enoyl-[acp]. (3R)-3-Hydroxydecanoyl-[acyl-carrier protein] <=> trans-Dec-2-enoyl-[acp] + H2O (R04535, EC 2.3.1.-). Catalysed by fatty acid synthase, bacteria type: MKOR_02550.
(16) trans-Dec-2-enoyl-[acp] <=> Decanoyl-[acp]. Decanoyl-[acp] + NAD+ <=> trans-Dec-2-enoyl-[acp] + NADH + H+ (R04961, EC 2.3.1.-). Catalysed by fatty acid synthase, bacteria type: MKOR_02550.
(17) Decanoyl-[acp] + Malonyl-[acyl-carrier protein] <=> 3-Oxododecanoyl-[acp]. Decanoyl-[acp] + Malonyl-[acyl-carrier protein] <=> 3-Oxododecanoyl-[acp] + CO2 + Acyl-carrier protein (R04963, EC 2.3.1.-). Catalysed by fatty acid synthase, bacteria type: MKOR_02550.
(18) 3-Oxododecanoyl-[acp] <=> (3R)-3-Hydroxydodecanoyl-[acyl-carrier protein]. (3R)-3-Hydroxydodecanoyl-[acyl-carrier protein] + NADP+ <=> 3-Oxododecanoyl-[acp] + NADPH + H+ (R04964, EC 1.1.1.100, 2.3.1.-). Catalysed by 3-oxoacyl-[acyl-carrier protein] reductase: fabG2, MKOR_21940, MKOR_27400, fabG4; fatty acid synthase, bacteria type: MKOR_02550.
(19) (3R)-3-Hydroxydodecanoyl-[acyl-carrier protein] <=> trans-Dodec-2-enoyl-[acp]. (3R)-3-Hydroxydodecanoyl-[acyl-carrier protein] <=> trans-Dodec-2-enoyl-[acp] + H2O (R04965, EC 2.3.1.-). Catalysed by fatty acid synthase, bacteria type: MKOR_02550.
(20) trans-Dodec-2-enoyl-[acp] <=> Dodecanoyl-[acyl-carrier protein]. Dodecanoyl-[acyl-carrier protein] + NAD+ <=> trans-Dodec-2-enoyl-[acp] + NADH + H+ (R04724, EC 2.3.1.-). Catalysed by fatty acid synthase, bacteria type: MKOR_02550.
(21) Dodecanoyl-[acyl-carrier protein] + Malonyl-[acyl-carrier protein] <=> 3-Oxotetradecanoyl-[acp]. Dodecanoyl-[acyl-carrier protein] + Malonyl-[acyl-carrier protein] <=> 3-Oxotetradecanoyl-[acp] + CO2 + Acyl-carrier protein (R04726, EC 2.3.1.-). Catalysed by fatty acid synthase, bacteria type: MKOR_02550.
(22) 3-Oxotetradecanoyl-[acp] <=> (3R)-3-Hydroxytetradecanoyl-[acyl-carrier protein]. (3R)-3-Hydroxytetradecanoyl-[acyl-carrier protein] + NADP+ <=> 3-Oxotetradecanoyl-[acp] + NADPH + H+ (R04566, EC 1.1.1.100, 2.3.1.-). Catalysed by 3-oxoacyl-[acyl-carrier protein] reductase: fabG2, MKOR_21940, MKOR_27400, fabG4; fatty acid synthase, bacteria type: MKOR_02550.
(23) (3R)-3-Hydroxytetradecanoyl-[acyl-carrier protein] <=> trans-Tetradec-2-enoyl-[acp]. (3R)-3-Hydroxytetradecanoyl-[acyl-carrier protein] <=> trans-Tetradec-2-enoyl-[acp] + H2O (R04568, EC 2.3.1.-). Catalysed by fatty acid synthase, bacteria type: MKOR_02550.
(24) trans-Tetradec-2-enoyl-[acp] <=> Tetradecanoyl-[acp]. Tetradecanoyl-[acp] + NAD+ <=> trans-Tetradec-2-enoyl-[acp] + NADH + H+ (R04966, EC 2.3.1.-). Catalysed by fatty acid synthase, bacteria type: MKOR_02550.
(25) Tetradecanoyl-[acp] + Malonyl-[acyl-carrier protein] <=> 3-Oxohexadecanoyl-[acp]. Tetradecanoyl-[acp] + Malonyl-[acyl-carrier protein] <=> 3-Oxohexadecanoyl-[acp] + CO2 + Acyl-carrier protein (R04968, EC 2.3.1.-). Catalysed by fatty acid synthase, bacteria type: MKOR_02550.
(26) 3-Oxohexadecanoyl-[acp] <=> (3R)-3-Hydroxypalmitoyl-[acyl-carrier protein]. (3R)-3-Hydroxypalmitoyl-[acyl-carrier protein] + NADP+ <=> 3-Oxohexadecanoyl-[acp] + NADPH + H+ (R04543, EC 1.1.1.100, 2.3.1.-). Catalysed by 3-oxoacyl-[acyl-carrier protein] reductase: fabG2, MKOR_21940, MKOR_27400, fabG4; fatty acid synthase, bacteria type: MKOR_02550.
(27) (3R)-3-Hydroxypalmitoyl-[acyl-carrier protein] <=> trans-Hexadec-2-enoyl-[acp]. (3R)-3-Hydroxypalmitoyl-[acyl-carrier protein] <=> trans-Hexadec-2-enoyl-[acp] + H2O (R04544, EC 2.3.1.-). Catalysed by fatty acid synthase, bacteria type: MKOR_02550.
(28) trans-Hexadec-2-enoyl-[acp] <=> Hexadecanoyl-[acp]. Hexadecanoyl-[acp] + NAD+ <=> trans-Hexadec-2-enoyl-[acp] + NADH + H+ (R04969, EC 2.3.1.-). Catalysed by fatty acid synthase, bacteria type: MKOR_02550.

Reaction sequence 2 (genes listed for only part of it)
(1) Palmitoyl-CoA <=> trans-Hexadec-2-enoyl-CoA. Palmitoyl-CoA + FAD <=> trans-Hexadec-2-enoyl-CoA + FADH2 (R01279, EC 1.3.3.6, 1.3.8.7, 1.3.8.8). Catalysed by acyl-CoA oxidase: MKOR_04140; acyl-CoA dehydrogenase: MKOR_00160, acd_1 (MKOR_04990), MKOR_06200, MKOR_18950, MKOR_19020, acd_2 (MKOR_20330), fadE2 (MKOR_29540), MKOR_33530, MKOR_36530, fadE13 (MKOR_39140), MKOR_40670; long-chain-acyl-CoA dehydrogenase: MKOR_06160, fadE20 (MKOR_15380).
(2) trans-Hexadec-2-enoyl-CoA <=> (S)-3-Hydroxyhexadecanoyl-CoA. (S)-3-Hydroxyhexadecanoyl-CoA <=> trans-Hexadec-2-enoyl-CoA + H2O (R04738, EC 4.2.1.17). Catalysed by enoyl-CoA hydratase: MKOR_10200, echA17 (MKOR_18100), echA8 (MKOR_40110); 3-hydroxyacyl-CoA dehydrogenase / enoyl-CoA hydratase / 3-hydroxybutyryl-CoA epimerase: MKOR_00130, fadB (MKOR_37930).
(3) (S)-3-Hydroxyhexadecanoyl-CoA <=> 3-Oxopalmitoyl-CoA. (S)-3-Hydroxyhexadecanoyl-CoA + NAD+ <=> 3-Oxopalmitoyl-CoA + NADH + H+ (R04737, EC 1.1.1.35). Catalysed by 3-hydroxyacyl-CoA dehydrogenase / enoyl-CoA hydratase / 3-hydroxybutyryl-CoA epimerase: MKOR_00130, fadB.
(4) 3-Oxopalmitoyl-CoA <=> Tetradecanoyl-CoA + Acetyl-CoA. Tetradecanoyl-CoA + Acetyl-CoA <=> CoA + 3-Oxopalmitoyl-CoA (R03991, EC 2.3.1.16). Catalysed by acetyl-CoA acyltransferase: MKOR_16070, MKOR_28560, fadA6 (MKOR_35510), MKOR_35670, MKOR_40750.
(5) Tetradecanoyl-CoA <=> trans-Tetradec-2-enoyl-CoA. Tetradecanoyl-CoA + FAD <=> trans-Tetradec-2-enoyl-CoA + FADH2 (R03990, EC 1.3.3.6, 1.3.8.7, 1.3.8.8). Catalysed by acyl-CoA oxidase: MKOR_04140; acyl-CoA dehydrogenase: MKOR_00160, acd_1, MKOR_06200, MKOR_18950, MKOR_19020, acd_2, fadE2, MKOR_33530, MKOR_36530, fadE13, MKOR_40670; long-chain-acyl-CoA dehydrogenase: MKOR_06160, fadE20.
(6) trans-Tetradec-2-enoyl-CoA <=> (S)-3-Hydroxytetradecanoyl-CoA. (S)-3-Hydroxytetradecanoyl-CoA <=> trans-Tetradec-2-enoyl-CoA + H2O (R04740, EC 4.2.1.17). Catalysed by enoyl-CoA hydratase: MKOR_10200, echA17, echA8; 3-hydroxyacyl-CoA dehydrogenase / enoyl-CoA hydratase / 3-hydroxybutyryl-CoA epimerase: MKOR_00130, fadB.
(7) (S)-3-Hydroxytetradecanoyl-CoA <=> 3-Oxotetradecanoyl-CoA. (S)-3-Hydroxytetradecanoyl-CoA + NAD+ <=> 3-Oxotetradecanoyl-CoA + NADH (R04739, EC 1.1.1.35). Catalysed by 3-hydroxyacyl-CoA dehydrogenase / enoyl-CoA hydratase / 3-hydroxybutyryl-CoA epimerase: MKOR_00130, fadB.
(8) 3-Oxotetradecanoyl-CoA <=> Lauroyl-CoA + Acetyl-CoA. Lauroyl-CoA + Acetyl-CoA <=> CoA + 3-Oxotetradecanoyl-CoA (R03858, EC 2.3.1.16). Catalysed by acetyl-CoA acyltransferase: MKOR_16070, MKOR_28560, fadA6, MKOR_35670, MKOR_40750.
(9) Lauroyl-CoA <=> 2-trans-Dodecenoyl-CoA. Lauroyl-CoA + FAD <=> 2-trans-Dodecenoyl-CoA + FADH2 (R03857, EC 1.3.3.6, 1.3.8.7, 1.3.8.8). Catalysed by acyl-CoA oxidase: MKOR_04140; acyl-CoA dehydrogenase: MKOR_00160, acd_1, MKOR_06200, MKOR_18950, MKOR_19020, acd_2, fadE2, MKOR_33530, MKOR_36530, fadE13, MKOR_40670; long-chain-acyl-CoA dehydrogenase: MKOR_06160, fadE20.
(10) 2-trans-Dodecenoyl-CoA <=> (S)-3-Hydroxydodecanoyl-CoA. (S)-3-Hydroxydodecanoyl-CoA <=> 2-trans-Dodecenoyl-CoA + H2O (R04170, EC 4.2.1.17). Catalysed by enoyl-CoA hydratase: MKOR_10200, echA17, echA8; 3-hydroxyacyl-CoA dehydrogenase / enoyl-CoA hydratase / 3-hydroxybutyryl-CoA epimerase: MKOR_00130, fadB.
(11) (S)-3-Hydroxydodecanoyl-CoA <=> 3-Oxododecanoyl-CoA. (S)-3-Hydroxydodecanoyl-CoA + NAD+ <=> 3-Oxododecanoyl-CoA + NADH + H+ (R04741, EC 1.1.1.35). Catalysed by 3-hydroxyacyl-CoA dehydrogenase / enoyl-CoA hydratase / 3-hydroxybutyryl-CoA epimerase: MKOR_00130, fadB.
(12) 3-Oxododecanoyl-CoA <=> Decanoyl-CoA + Acetyl-CoA. Decanoyl-CoA + Acetyl-CoA <=> CoA + 3-Oxododecanoyl-CoA (R04742, EC 2.3.1.16). Catalysed by acetyl-CoA acyltransferase: MKOR_16070, MKOR_28560, fadA6, MKOR_35670, MKOR_40750.
(13) Decanoyl-CoA <=> trans-Dec-2-enoyl-CoA. Decanoyl-CoA + FAD <=> trans-Dec-2-enoyl-CoA + FADH2 (R04754, EC 1.3.3.6, 1.3.8.7, 1.3.8.8). Catalysed by acyl-CoA oxidase: MKOR_04140; acyl-CoA dehydrogenase: MKOR_00160, acd_1, MKOR_06200, MKOR_18950, MKOR_19020, acd_2, fadE2, MKOR_33530, MKOR_36530, fadE13, MKOR_40670; long-chain-acyl-CoA dehydrogenase: MKOR_06160, fadE20.
(14) trans-Dec-2-enoyl-CoA <=> (S)-Hydroxydecanoyl-CoA. (S)-Hydroxydecanoyl-CoA <=> trans-Dec-2-enoyl-CoA + H2O (R04744, EC 4.2.1.17). Catalysed by enoyl-CoA hydratase: MKOR_10200, echA17, echA8; 3-hydroxyacyl-CoA dehydrogenase / enoyl-CoA hydratase / 3-hydroxybutyryl-CoA epimerase: MKOR_00130, fadB.
(15) (S)-Hydroxydecanoyl-CoA <=> 3-Oxodecanoyl-CoA. Reaction R04743. No gene is listed for this step.
(16) 3-Oxodecanoyl-CoA <=> Octanoyl-CoA + Acetyl-CoA. Octanoyl-CoA + Acetyl-CoA <=> CoA + 3-Oxodecanoyl-CoA (R03778, EC 2.3.1.16). Catalysed by acetyl-CoA acyltransferase: MKOR_16070, MKOR_28560, fadA6, MKOR_35670, MKOR_40750.
(17) Octanoyl-CoA <=> trans-Oct-2-enoyl-CoA. Octanoyl-CoA + FAD <=> trans-Oct-2-enoyl-CoA + FADH2 (R03777, EC 1.3.3.6, 1.3.8.7, 1.3.8.8). Catalysed by acyl-CoA oxidase: MKOR_04140; acyl-CoA dehydrogenase: MKOR_00160, acd_1, MKOR_06200, MKOR_18950, MKOR_19020, acd_2, fadE2, MKOR_33530, MKOR_36530, fadE13, MKOR_40670; long-chain-acyl-CoA dehydrogenase: MKOR_06160, fadE20.
(18) trans-Oct-2-enoyl-CoA <=> (S)-3-Hydroxyoctanoyl-CoA. (S)-3-Hydroxyoctanoyl-CoA <=> trans-Oct-2-enoyl-CoA + H2O (R04746, EC 4.2.1.17). Catalysed by enoyl-CoA hydratase: MKOR_10200, echA17, echA8; 3-hydroxyacyl-CoA dehydrogenase / enoyl-CoA hydratase / 3-hydroxybutyryl-CoA epimerase: MKOR_00130, fadB.
(19) (S)-3-Hydroxyoctanoyl-CoA <=> 3-Oxooctanoyl-CoA. (S)-3-Hydroxyoctanoyl-CoA + NAD+ <=> 3-Oxooctanoyl-CoA + NADH + H+ (R04745, EC 1.1.1.35). Catalysed by 3-hydroxyacyl-CoA dehydrogenase / enoyl-CoA hydratase / 3-hydroxybutyryl-CoA epimerase: MKOR_00130, fadB.
(20) 3-Oxooctanoyl-CoA <=> Hexanoyl-CoA + Acetyl-CoA. Hexanoyl-CoA + Acetyl-CoA <=> CoA + 3-Oxooctanoyl-CoA (R04747, EC 2.3.1.16). Catalysed by acetyl-CoA acyltransferase: MKOR_16070, MKOR_28560, fadA6, MKOR_35670, MKOR_40750.
(21) Hexanoyl-CoA <=> trans-Hex-2-enoyl-CoA. Hexanoyl-CoA + FAD <=> trans-Hex-2-enoyl-CoA + FADH2 (R04751, EC 1.3.3.6, 1.3.8.7, 1.3.8.8). Catalysed by acyl-CoA oxidase: MKOR_04140; acyl-CoA dehydrogenase: MKOR_00160, acd_1, MKOR_06200, MKOR_18950, MKOR_19020, acd_2, fadE2, MKOR_33530, MKOR_36530, fadE13, MKOR_40670; long-chain-acyl-CoA dehydrogenase: MKOR_06160, fadE20.
(22) trans-Hex-2-enoyl-CoA <=> (S)-Hydroxyhexanoyl-CoA. (S)-Hydroxyhexanoyl-CoA <=> trans-Hex-2-enoyl-CoA + H2O (R04749, EC 4.2.1.17). Catalysed by enoyl-CoA hydratase: MKOR_10200, echA17, echA8; 3-hydroxyacyl-CoA dehydrogenase / enoyl-CoA hydratase / 3-hydroxybutyryl-CoA epimerase: MKOR_00130, fadB.
(23) (S)-Hydroxyhexanoyl-CoA <=> 3-Oxohexanoyl-CoA. (S)-Hydroxyhexanoyl-CoA + NAD+ <=> 3-Oxohexanoyl-CoA + NADH + H+ (R04748, EC 1.1.1.35). Catalysed by 3-hydroxyacyl-CoA dehydrogenase / enoyl-CoA hydratase / 3-hydroxybutyryl-CoA epimerase: MKOR_00130, fadB.
(24) 3-Oxohexanoyl-CoA <=> Butanoyl-CoA + Acetyl-CoA. Acetyl-CoA + Butanoyl-CoA <=> CoA + 3-Oxohexanoyl-CoA (R01177, EC 2.3.1.16, 2.3.1.9). Catalysed by acetyl-CoA C-acetyltransferase: fadA (MKOR_00140), MKOR_02490, MKOR_05790, MKOR_07890, MKOR_08510, fadA2 (MKOR_28430), MKOR_35940, MKOR_37920, MKOR_39010, MKOR_40140; acetyl-CoA acyltransferase: MKOR_16070, MKOR_28560, fadA6, MKOR_35670, MKOR_40750.
(25) Butanoyl-CoA <=> Crotonoyl-CoA. Butanoyl-CoA + FAD <=> FADH2 + Crotonoyl-CoA (R01175, EC 1.3.3.6, 1.3.8.7). Catalysed by acyl-CoA oxidase: MKOR_04140; acyl-CoA dehydrogenase: MKOR_00160, acd_1, MKOR_06200, MKOR_18950, MKOR_19020, acd_2, fadE2, MKOR_33530, MKOR_36530, fadE13, MKOR_40670.
(26) Crotonoyl-CoA <=> (S)-3-Hydroxybutanoyl-CoA. (S)-3-Hydroxybutanoyl-CoA <=> Crotonoyl-CoA + H2O (R03026, EC 4.2.1.150, 4.2.1.17). Catalysed by enoyl-CoA hydratase: MKOR_10200, echA17, echA8; short-chain-enoyl-CoA hydratase: MKOR_38640; 3-hydroxyacyl-CoA dehydrogenase / enoyl-CoA hydratase / 3-hydroxybutyryl-CoA epimerase: MKOR_00130, fadB.
(27) (S)-3-Hydroxybutanoyl-CoA <=> Acetoacetyl-CoA. (S)-3-Hydroxybutanoyl-CoA + NAD+ <=> Acetoacetyl-CoA + NADH + H+ (R01975, EC 1.1.1.35). Catalysed by 3-hydroxyacyl-CoA dehydrogenase / enoyl-CoA hydratase / 3-hydroxybutyryl-CoA epimerase: MKOR_00130, fadB.
(28) Acetoacetyl-CoA <=> Acetyl-CoA. 2 Acetyl-CoA <=> CoA + Acetoacetyl-CoA (R00238, EC 2.3.1.16, 2.3.1.9). Catalysed by acetyl-CoA C-acetyltransferase: fadA, MKOR_02490, MKOR_05790, MKOR_07890, MKOR_08510, fadA2, MKOR_35940, MKOR_37920, MKOR_39010, MKOR_40140; acetyl-CoA acyltransferase: MKOR_16070, MKOR_28560, fadA6, MKOR_35670, MKOR_40750.

Reaction sequence 3
(1) Acetyl-CoA <=> Malonyl-CoA. ATP + Acetyl-CoA + HCO3- <=> ADP + Orthophosphate + Malonyl-CoA (R00742, EC 6.4.1.2). Catalysed by acetyl-CoA carboxylase biotin carboxyl carrier protein: MKOR_19810; acetyl-CoA/propionyl-CoA/long-chain acyl-CoA carboxylase, biotin carboxylase, biotin carboxyl carrier protein: MKOR_20630; acetyl-CoA/propionyl-CoA carboxylase carboxyl transferase subunit: accD6 (MKOR_04690).
(2) Malonyl-CoA + Acyl-carrier protein <=> Malonyl-[acyl-carrier protein]. Malonyl-CoA + Acyl-carrier protein <=> CoA + Malonyl-[acyl-carrier protein] (R01626, EC 2.3.1.39, 2.3.1.-). Catalysed by [acyl-carrier-protein] S-malonyltransferase: fabD (MKOR_04730); fatty acid synthase, bacteria type: MKOR_02550.
(3) Long-chain acyl-CoA + Malonyl-[acyl-carrier protein] => Long-chain 3-oxoacyl-[acyl-carrier protein]. Long-chain acyl-CoA + Malonyl-[acyl-carrier protein] <=> Long-chain 3-oxoacyl-[acyl-carrier protein] + CoA + CO2 (R13257, EC 2.3.1.301). Catalysed by mycobacterial beta-ketoacyl-[acyl-carrier protein] synthase III: fabH (MKOR_23540).
(4) From the product of step 2: Long-chain acyl-[acyl-carrier protein] + Malonyl-[acyl-carrier protein] => Long-chain 3-oxoacyl-[acyl-carrier protein]. Long-chain acyl-[acyl-carrier protein] + Malonyl-[acyl-carrier protein] <=> Long-chain 3-oxoacyl-[acyl-carrier protein] + CO2 + Acyl-carrier protein (R13258, EC 2.3.1.293). Catalysed by meromycolic acid 3-oxoacyl-[acyl-carrier protein] synthase I: kasA (MKOR_04710).
(5) Long-chain 3-oxoacyl-[acyl-carrier protein] => Long-chain (3R)-3-hydroxyacyl-[acyl-carrier protein]. Long-chain (3R)-3-hydroxyacyl-[acyl-carrier protein] + NADP+ <=> Long-chain 3-oxoacyl-[acyl-carrier protein] + NADPH + H+ (R13259, EC 1.1.1.-). Catalysed by meromycolic acid 3-oxoacyl-[acyl-carrier protein] reductase: fabG1 (MKOR_10090).
(6) Long-chain (3R)-3-hydroxyacyl-[acyl-carrier protein] => Long-chain trans-2-enoyl-[acyl-carrier protein]. Long-chain (3R)-3-hydroxyacyl-[acyl-carrier protein] <=> Long-chain trans-2-enoyl-[acyl-carrier protein] + H2O (R13260, EC 4.2.1.-). Catalysed by meromycolic acid (3R)-3-hydroxyacyl-[acyl-carrier protein] dehydratase HadA: MKOR_23130; meromycolic acid (3R)-3-hydroxyacyl-[acyl-carrier protein] dehydratase HadB: hadB (MKOR_23120); meromycolic acid (3R)-3-hydroxyacyl-[acyl-carrier protein] dehydratase HadAB: MKOR_09120.
(7) Long-chain trans-2-enoyl-[acyl-carrier protein] => Long-chain acyl-[acyl-carrier protein]. Long-chain acyl-[acyl-carrier protein] + NAD+ <=> Long-chain trans-2-enoyl-[acyl-carrier protein] + NADH + H+ (R13261, EC 1.3.1.118). Catalysed by meromycolic acid enoyl-[acyl-carrier protein] reductase: inhA (MKOR_10080).
(8) From the product of step 2: Very-long-chain acyl-[acyl-carrier protein] + Malonyl-[acyl-carrier protein] => Very-long-chain 3-oxoacyl-[acyl-carrier protein]. Very-long-chain acyl-[acyl-carrier protein] + Malonyl-[acyl-carrier protein] <=> Very-long-chain 3-oxoacyl-[acyl-carrier protein] + CO2 + Acyl-carrier protein (R13262, EC 2.3.1.293). Catalysed by meromycolic acid 3-oxoacyl-[acyl-carrier protein] synthase I: kasA.
(9) Very-long-chain 3-oxoacyl-[acyl-carrier protein] => Very-long-chain (3R)-3-hydroxyacyl-[acyl-carrier protein]. Very-long-chain (3R)-3-hydroxyacyl-[acyl-carrier protein] + NADP+ <=> Very-long-chain 3-oxoacyl-[acyl-carrier protein] + NADPH + H+ (R13263, EC 1.1.1.-). Catalysed by meromycolic acid 3-oxoacyl-[acyl-carrier protein] reductase: fabG1.
(10) Very-long-chain (3R)-3-hydroxyacyl-[acyl-carrier protein] => Very-long-chain trans-2-enoyl-[acyl-carrier protein]. Very-long-chain (3R)-3-hydroxyacyl-[acyl-carrier protein] <=> Very-long-chain trans-2-enoyl-[acyl-carrier protein] + H2O (R13264, EC 4.2.1.-). Catalysed by meromycolic acid (3R)-3-hydroxyacyl-[acyl-carrier protein] dehydratase HadA: MKOR_23130; meromycolic acid (3R)-3-hydroxyacyl-[acyl-carrier protein] dehydratase HadB: hadB; meromycolic acid (3R)-3-hydroxyacyl-[acyl-carrier protein] dehydratase HadAB: MKOR_09120.
(11) Very-long-chain trans-2-enoyl-[acyl-carrier protein] => Very-long-chain acyl-[acyl-carrier protein]. Very-long-chain acyl-[acyl-carrier protein] + NAD+ <=> Very-long-chain trans-2-enoyl-[acyl-carrier protein] + NADH + H+ (R13265, EC 1.3.1.118). Catalysed by meromycolic acid enoyl-[acyl-carrier protein] reductase: inhA.
(12) From the product of step 2: Ultra-long-chain mono-unsaturated acyl-[acyl-carrier protein] + Malonyl-[acyl-carrier protein] <=> Ultra-long-chain mono-unsaturated 3-oxo-fatty acyl-[acyl-carrier protein]. Ultra-long-chain mono-unsaturated acyl-[acyl-carrier protein] + Malonyl-[acyl-carrier protein] <=> Ultra-long-chain mono-unsaturated 3-oxo-fatty acyl-[acyl-carrier protein] + CO2 + Acyl-carrier protein (R13266, EC 2.3.1.293). Catalysed by meromycolic acid 3-oxoacyl-[acyl-carrier protein] synthase I: kasA.
(13) Ultra-long-chain mono-unsaturated 3-oxo-fatty acyl-[acyl-carrier protein] <=> Ultra-long-chain mono-unsaturated (3R)-3-hydroxyacyl-[acyl-carrier protein]. Ultra-long-chain mono-unsaturated (3R)-3-hydroxyacyl-[acyl-carrier protein] + NADP+ <=> Ultra-long-chain mono-unsaturated 3-oxo-fatty acyl-[acyl-carrier protein] + NADPH + H+ (R13267, EC 1.1.1.-). Catalysed by meromycolic acid 3-oxoacyl-[acyl-carrier protein] reductase: fabG1.
(14) Ultra-long-chain mono-unsaturated (3R)-3-hydroxyacyl-[acyl-carrier protein] <=> Ultra-long-chain mono-unsaturated trans-2-enoyl-[acyl-carrier protein]. Ultra-long-chain mono-unsaturated (3R)-3-hydroxyacyl-[acyl-carrier protein] <=> Ultra-long-chain mono-unsaturated trans-2-enoyl-[acyl-carrier protein] + H2O (R13268, EC 4.2.1.-). Catalysed by meromycolic acid (3R)-3-hydroxyacyl-[acyl-carrier protein] dehydratase HadA: MKOR_23130; meromycolic acid (3R)-3-hydroxyacyl-[acyl-carrier protein] dehydratase HadB: hadB; meromycolic acid (3R)-3-hydroxyacyl-[acyl-carrier protein] dehydratase HadAB: MKOR_09120.
(15) Ultra-long-chain mono-unsaturated trans-2-enoyl-[acyl-carrier protein] <=> Ultra-long-chain mono-unsaturated acyl-[acyl-carrier protein]. Ultra-long-chain mono-unsaturated acyl-[acyl-carrier protein] + NAD+ <=> Ultra-long-chain mono-unsaturated trans-2-enoyl-[acyl-carrier protein] + NADH + H+ (R13269, EC 1.3.1.118). Catalysed by meromycolic acid enoyl-[acyl-carrier protein] reductase: inhA.
(16) From the product of step 2: Ultra-long-chain di-unsaturated acyl-[acyl-carrier protein] + Malonyl-[acyl-carrier protein] <=> Ultra-long-chain di-unsaturated 3-oxo-fatty acyl-[acyl-carrier protein]. Ultra-long-chain di-unsaturated acyl-[acyl-carrier protein] + Malonyl-[acyl-carrier protein] <=> Ultra-long-chain di-unsaturated 3-oxo-fatty acyl-[acyl-carrier protein] + CO2 + Acyl-carrier protein (R13270, EC 2.3.1.294). Catalysed by meromycolic acid 3-oxoacyl-[acyl-carrier protein] synthase II: kasB (MKOR_04700).
(17) Ultra-long-chain di-unsaturated 3-oxo-fatty acyl-[acyl-carrier protein] <=> Ultra-long-chain di-unsaturated (3R)-3-hydroxyacyl-[acyl-carrier protein]. Ultra-long-chain di-unsaturated (3R)-3-hydroxyacyl-[acyl-carrier protein] + NADP+ <=> Ultra-long-chain di-unsaturated 3-oxo-fatty acyl-[acyl-carrier protein] + NADPH + H+ (R13271, EC 1.1.1.-). Catalysed by meromycolic acid 3-oxoacyl-[acyl-carrier protein] reductase: fabG1.
(18) Ultra-long-chain di-unsaturated (3R)-3-hydroxyacyl-[acyl-carrier protein] <=> Ultra-long-chain di-unsaturated trans-2-enoyl-[acyl-carrier protein]. Ultra-long-chain di-unsaturated (3R)-3-hydroxyacyl-[acyl-carrier protein] <=> Ultra-long-chain di-unsaturated trans-2-enoyl-[acyl-carrier protein] + H2O (R13272, EC 4.2.1.-). Catalysed by meromycolic acid (3R)-3-hydroxyacyl-[acyl-carrier protein] dehydratase HadB: hadB; meromycolic acid (3R)-3-hydroxyacyl-[acyl-carrier protein] dehydratase HadC: MKOR_23110; meromycolic acid (3R)-3-hydroxyacyl-[acyl-carrier protein] dehydratase HadD: MKOR_24700.
(19) Ultra-long-chain di-unsaturated trans-2-enoyl-[acyl-carrier protein] <=> Ultra-long-chain di-unsaturated acyl-[acyl-carrier protein]. Ultra-long-chain di-unsaturated acyl-[acyl-carrier protein] + NAD+ <=> Ultra-long-chain di-unsaturated trans-2-enoyl-[acyl-carrier protein] + NADH + H+ (R13273, EC 1.3.1.118). Catalysed by meromycolic acid enoyl-[acyl-carrier protein] reductase: inhA.

Reaction sequence 4
(1) Acetyl-CoA + Oxaloacetate <=> Citrate. Citrate + CoA <=> Acetyl-CoA + H2O + Oxaloacetate (R00351, EC 2.3.3.1, 2.3.3.5). Catalysed by citrate synthase: MKOR_38210, gltA2 (MKOR_38250); 2-methylcitrate synthase: MKOR_40650.
(2) Citrate <=> Isocitrate. Citrate <=> cis-Aconitate + H2O (R01325, EC 4.2.1.3). Catalysed by aconitate hydratase A / 2-methylisocitrate dehydratase: MKOR_10160, MKOR_18670. Then: Isocitrate <=> cis-Aconitate + H2O (R01900, EC 4.2.1.3). Catalysed by aconitate hydratase A / 2-methylisocitrate dehydratase: MKOR_10160, MKOR_18670. Alternatively: Citrate <=> Isocitrate (R01324, EC 4.2.1.3). Catalysed by aconitate hydratase A / 2-methylisocitrate dehydratase: MKOR_10160, MKOR_18670.
(3) Isocitrate <=> 2-Oxoglutarate. Isocitrate + NADP+ <=> Oxalosuccinate + NADPH + H+ (R01899, EC 1.1.1.42). Catalysed by isocitrate dehydrogenase: icd (MKOR_21270), icd2 (MKOR_21280). Then: Oxalosuccinate <=> 2-Oxoglutarate + CO2 (R00268, EC 1.1.1.42). Catalysed by isocitrate dehydrogenase: icd, icd2. Alternatively: Isocitrate + NADP+ <=> 2-Oxoglutarate + CO2 + NADPH + H+ (R00267, EC 1.1.1.42). Catalysed by isocitrate dehydrogenase: icd, icd2.
(4) 2-Oxoglutarate + Enzyme N6-(lipoyl)lysine => [Dihydrolipoyllysine-residue succinyltransferase] S-succinyldihydrolipoyllysine. 2-Oxoglutarate + Thiamin diphosphate <=> 3-Carboxy-1-hydroxypropyl-ThPP + CO2 (R00621, EC 1.2.4.2). Catalysed by multifunctional 2-oxoglutarate metabolism enzyme: kgd (MKOR_01010). Then: 3-Carboxy-1-hydroxypropyl-ThPP + Enzyme N6-(lipoyl)lysine <=> [Dihydrolipoyllysine-residue succinyltransferase] S-succinyldihydrolipoyllysine + Thiamin diphosphate (R03316, EC 1.2.4.2). Catalysed by multifunctional 2-oxoglutarate metabolism enzyme: kgd. Alternatively: 2-Oxoglutarate + Enzyme N6-(lipoyl)lysine <=> [Dihydrolipoyllysine-residue succinyltransferase] S-succinyldihydrolipoyllysine + CO2 (R01700, EC 1.2.4.2). Catalysed by multifunctional 2-oxoglutarate metabolism enzyme: kgd.
(5) [Dihydrolipoyllysine-residue succinyltransferase] S-succinyldihydrolipoyllysine => Succinyl-CoA + Enzyme N6-(dihydrolipoyl)lysine. Succinyl-CoA + Enzyme N6-(dihydrolipoyl)lysine <=> CoA + [Dihydrolipoyllysine-residue succinyltransferase] S-succinyldihydrolipoyllysine (R02570, EC 2.3.1.61). Catalysed by multifunctional 2-oxoglutarate metabolism enzyme: kgd.
(6) Enzyme N6-(dihydrolipoyl)lysine <=> Enzyme N6-(lipoyl)lysine. Enzyme N6-(dihydrolipoyl)lysine + NAD+ <=> Enzyme N6-(lipoyl)lysine + NADH + H+ (R07618, EC 1.8.1.4). Catalysed by dihydrolipoyl dehydrogenase: lpdC (MKOR_25620).
- Alternative to steps 4-5: 2-Oxoglutarate <=> Succinyl-CoA. 2 Reduced ferredoxin + Succinyl-CoA + CO2 + 2 H+ <=> 2 Oxidized ferredoxin + 2-Oxoglutarate + CoA (R01197, EC 1.2.7.11, 1.2.7.3). Catalysed by 2-oxoglutarate/2-oxoacid ferredoxin oxidoreductase subunit alpha: MKOR_03130; 2-oxoglutarate/2-oxoacid ferredoxin oxidoreductase subunit beta: korB (MKOR_03140).
(7) Succinyl-CoA <=> Succinate. ATP + Succinate + CoA <=> ADP + Orthophosphate + Succinyl-CoA (R00405, EC 6.2.1.5). Catalysed by succinyl-CoA synthetase alpha subunit: sucD (MKOR_39000); succinyl-CoA synthetase beta subunit: sucC (MKOR_38990). Alternatively: Succinyl-CoA + Acetate <=> Acetyl-CoA + Succinate (R10343, EC 2.8.3.18). Catalysed by succinyl-CoA:acetate CoA-transferase: MKOR_20430.
(8) Succinate <=> Fumarate. Quinone + Succinate <=> Hydroquinone + Fumarate (R02164, EC 1.3.5.1). Catalysed by succinate dehydrogenase flavoprotein subunit: MKOR_21120, MKOR_28360; succinate dehydrogenase iron-sulfur subunit: sdhB (MKOR_21130), MKOR_28370; succinate dehydrogenase cytochrome b subunit: MKOR_21100; succinate dehydrogenase membrane anchor subunit: sdhD (MKOR_21110).
(9) Fumarate <=> (S)-Malate. (S)-Malate <=> Fumarate + H2O (R01082, EC 4.2.1.2). Catalysed by fumarate hydratase, class II: fumC (MKOR_40370).
(10) (S)-Malate <=> Oxaloacetate. (S)-Malate + Quinone <=> Oxaloacetate + Hydroquinone (R00361, EC 1.1.5.4). Catalysed by malate dehydrogenase (quinone): mqo (MKOR_16310).

Reaction sequence 5
(1) 5-Phospho-alpha-D-ribose 1-diphosphate + L-Glutamine <=> 5-Phosphoribosylamine. 5-Phosphoribosylamine + Diphosphate + L-Glutamate <=> L-Glutamine + 5-Phospho-alpha-D-ribose 1-diphosphate + H2O (R01072, EC 2.4.2.14). Catalysed by amidophosphoribosyltransferase: purF (MKOR_37360).
(2) 5-Phosphoribosylamine <=> 5'-Phosphoribosylglycinamide. ATP + 5-Phosphoribosylamine + Glycine <=> ADP + Orthophosphate + 5'-Phosphoribosylglycinamide (R04144, EC 6.3.4.13). Catalysed by phosphoribosylamine---glycine ligase: purD (MKOR_37080).
(3) 5'-Phosphoribosylglycinamide <=> 5'-Phosphoribosyl-N-formylglycinamide. 10-Formyltetrahydrofolate + 5'-Phosphoribosylglycinamide <=> Tetrahydrofolate + 5'-Phosphoribosyl-N-formylglycinamide (R04325, EC 2.1.2.2). Catalysed by phosphoribosylglycinamide formyltransferase 1: purN (MKOR_39050). Alternatively: Formate + ATP + 5'-Phosphoribosylglycinamide <=> ADP + Orthophosphate + 5'-Phosphoribosyl-N-formylglycinamide (R06974, EC 6.3.1.21). Catalysed by phosphoribosylglycinamide formyltransferase 2: purT (MKOR_27020).
(4) 5'-Phosphoribosyl-N-formylglycinamide <=> 2-(Formamido)-N1-(5'-phosphoribosyl)acetamidine. ATP + 5'-Phosphoribosyl-N-formylglycinamide + L-Glutamine + H2O <=> ADP + Orthophosphate + 2-(Formamido)-N1-(5'-phosphoribosyl)acetamidine + L-Glutamate (R04463, EC 6.3.5.3). Catalysed by phosphoribosylformylglycinamidine synthase subunit PurS: purS (MKOR_37250); phosphoribosylformylglycinamidine synthase subunit PurQ / glutaminase: purQ (MKOR_37260); phosphoribosylformylglycinamidine synthase subunit PurL: purL (MKOR_37320).
(5) 2-(Formamido)-N1-(5'-phosphoribosyl)acetamidine <=> Aminoimidazole ribotide. ATP + 2-(Formamido)-N1-(5'-phosphoribosyl)acetamidine <=> ADP + Orthophosphate + Aminoimidazole ribotide (R04208, EC 6.3.3.1). Catalysed by phosphoribosylformylglycinamidine cyclo-ligase: purM (MKOR_37370).
(6) Aminoimidazole ribotide <=> 5-Carboxyamino-1-(5-phospho-D-ribosyl)imidazole. ATP + Aminoimidazole ribotide + HCO3- <=> ADP + Orthophosphate + 5-Carboxyamino-1-(5-phospho-D-ribosyl)imidazole (R07404, EC 6.3.4.18). Catalysed by 5-(carboxyamino)imidazole ribonucleotide synthase: purK (MKOR_20520).
(7) 5-Carboxyamino-1-(5-phospho-D-ribosyl)imidazole <=> 1-(5-Phospho-D-ribosyl)-5-amino-4-imidazolecarboxylate (R07405, EC 5.4.99.18). Catalysed by 5-(carboxyamino)imidazole ribonucleotide mutase: purE (MKOR_20510).
(8) 1-(5-Phospho-D-ribosyl)-5-amino-4-imidazolecarboxylate <=> 1-(5'-Phosphoribosyl)-5-amino-4-(N-succinocarboxamide)-imidazole. ATP + 1-(5-Phospho-D-ribosyl)-5-amino-4-imidazolecarboxylate + L-Aspartate <=> ADP + Orthophosphate + 1-(5'-Phosphoribosyl)-5-amino-4-(N-succinocarboxamide)-imidazole (R04591, EC 6.3.2.6). Catalysed by phosphoribosylaminoimidazole-succinocarboxamide synthase: purC (MKOR_37170).
(9) 1-(5'-Phosphoribosyl)-5-amino-4-(N-succinocarboxamide)-imidazole <=> 1-(5'-Phosphoribosyl)-5-amino-4-imidazolecarboxamide. 1-(5'-Phosphoribosyl)-5-amino-4-(N-succinocarboxamide)-imidazole <=> Fumarate + 1-(5'-Phosphoribosyl)-5-amino-4-imidazolecarboxamide (R04559, EC 4.3.2.2). Catalysed by adenylosuccinate lyase: purB (MKOR_37130).
(10) 1-(5'-Phosphoribosyl)-5-amino-4-imidazolecarboxamide <=> 1-(5'-Phosphoribosyl)-5-formamido-4-imidazolecarboxamide. 10-Formyltetrahydrofolate + 1-(5'-Phosphoribosyl)-5-amino-4-imidazolecarboxamide <=> Tetrahydrofolate + 1-(5'-Phosphoribosyl)-5-formamido-4-imidazolecarboxamide (R04560, EC 2.1.2.3). Catalysed by phosphoribosylaminoimidazolecarboxamide formyltransferase / IMP cyclohydrolase: purH (MKOR_39060).
(11) 1-(5'-Phosphoribosyl)-5-formamido-4-imidazolecarboxamide <=> IMP. IMP + H2O <=> 1-(5'-Phosphoribosyl)-5-formamido-4-imidazolecarboxamide (R01127, EC 3.5.4.10). Catalysed by phosphoribosylaminoimidazolecarboxamide formyltransferase / IMP cyclohydrolase: purH.

Name of this pathway: Metabolic pathways - Mycolicibacillus koreensis
KEGG pathway mkr01100
Class: Pathway map
